Inositol phosphate metabolism in Methanosarcina barkeri 3
Subsystem of KBase model GCF_000970305.1, a genome-scale metabolic model of Methanosarcina barkeri 3. It holds 3 reactions and 2 genes.
The model file names no subsystems; reactions are grouped by the subsystem or pathway that their identifiers have in BiGG, VMH, KEGG or MetaCyc, so a group may be only a fragment of its pathway.

1. 1D-myo-Inositol 1-phosphate phosphohydrolase (rxn00881_c0), EC 3.1.3.25
   H2O + Inositol 1-phosphate -> Phosphate + L-Inositol  (cytosol)
   Genes: MSBR3_RS05690
   KEGG R01185

2. myo-Inositol-1-phosphate synthase (rxn00609_c0)
   Inositol 1-phosphate <-> D-glucose-6-phosphate  (cytosol)
   Genes: MSBR3_RS18395

3. 1D-myo-Inositol 4-phosphate phosphohydrolase (rxn00882_c0), EC 3.1.3.25
   H2O + Inositol 4-phosphate -> Phosphate + L-Inositol  (cytosol)
   Genes: MSBR3_RS05690
   KEGG R01186